# Quorum sensing - Vibrio sp. HB236076
KEGG pathway vih02024
Organism: Vibrio sp. HB236076 (Prokaryotes > Bacteria > other Gammaproteobacteria > Vibrio)
Projected from a reference pathway through KEGG orthologs, so not all of it need apply to this organism.
Only part of this genome's gene assignments is listed here.
Class: Cellular Processes > Cellular community - prokaryotes

Genes:
- ribA (AB0763_07505): GTP cyclohydrolase II [K01497; EC 3.5.4.25]
- fadD (AB0763_09320): long-chain-fatty-acid--CoA ligase FadD [K01897; EC 6.2.1.3]
- AB0763_15445: ABC transporter substrate-binding protein [K02035]
- AB0763_14450: ABC transporter permease [K02053]
- AB0763_14465: ABC transporter substrate-binding protein [K02055]
- secA (AB0763_03500): preprotein translocase subunit SecA [K03070; EC 7.4.2.8]
- secB (AB0763_00915): preprotein translocase subunit SecB [K03071]
- secE (AB0763_12415): preprotein translocase subunit SecE [K03073]
- secG (AB0763_10875): preprotein translocase subunit SecG [K03075]
- secY (AB0763_01320): preprotein translocase subunit SecY [K03076]
- ffh (AB0763_11150): signal recognition particle subunit SRP54 [K03106; EC 3.6.5.4]
- ftsY (AB0763_12680): fused signal recognition particle receptor [K03110]
- yajC (AB0763_10680): preprotein translocase subunit YajC [K03210]
- yidC (AB0763_13260): YidC/Oxa1 family membrane protein insertase [K03217]
- hfq (AB0763_01030): host factor-I protein [K03666]
- oppF (AB0763_08545): oligopeptide transport system ATP-binding protein [K10823]
- luxO (AB0763_08605): two-component system, repressor protein LuxO [K10912]
- AB0763_11060: TetR family transcriptional regulator [K10913]
- crp (AB0763_01095): CRP/FNR family transcriptional regulator, cyclic AMP receptor protein [K10914]
- ribD (AB0763_10205): diaminohydroxyphosphoribosylaminopyrimidine deaminase / 5-amino-6-(5-phosphoribosylamino)uracil reductase [K11752; EC 3.5.4.26, 1.1.1.193]
- oppB (AB0763_08560): oligopeptide transport system permease protein [K15581]
- oppC (AB0763_08555): oligopeptide transport system permease protein [K15582]
